# Base excision repair - Corynebacterium diphtheriae HC01
KEGG pathway cdt03410
Organism: Corynebacterium diphtheriae HC01 (Prokaryotes > Bacteria > Actinomycetota > Corynebacterium)
Projected from a reference pathway through KEGG orthologs, so not all of it need apply to this organism.
Class: Genetic Information Processing > Replication and repair

Genes:
nth (CDHC01_0258): endonuclease III [K10773; EC 3.2.2.-, 4.2.99.18]
ung (CDHC01_1045): uracil-DNA glycosylase [K03648; EC 3.2.2.27]
mutY (CDHC01_1875): A/G-specific adenine glycosylase [K03575; EC 3.2.2.31]
mutM (CDHC01_1480): formamidopyrimidine-DNA glycosylase [K10563; EC 3.2.2.23, 4.2.99.18]
CDHC01_2191: putative DNA repair glycosylase [K10563; EC 3.2.2.23, 4.2.99.18]
CDHC01_0742: putative endonuclease [K05522; EC 3.2.2.-, 4.2.99.18]
tagA (CDHC01_0131): DNA-3-methyladenine glycosidase I [K01246; EC 3.2.2.20]
mug (CDHC01_0741): TDG/mug DNA glycosylase family protein [K03649; EC 3.2.2.28]
exoA (CDHC01_0572): putative exodeoxyribonuclease [K01142; EC 3.1.11.2]
xthA (CDHC01_1942): exodeoxyribonuclease III [K01142; EC 3.1.11.2]
polA (CDHC01_1075): DNA polymerase I [K02335; EC 2.7.7.7]
lig (CDHC01_0987): DNA ligase [K01972; EC 6.5.1.2]
